A KEGG organism pathway
Organism: Rhizobium sp. S41 (Prokaryotes > Bacteria > Alphaproteobacteria > Rhizobium)
Derived from the reference map by orthology, which does not show that the pathway is active here.

Reactions:
1-Acyl-sn-glycerol 3-phosphate => Phosphatidate. Phosphatidate + CoA <=> 1-Acyl-sn-glycerol 3-phosphate + Acyl-CoA (R02241, EC 2.3.1.51). Catalysed by 1-acyl-sn-glycerol-3-phosphate acyltransferase: BA939_24045.
Glycerol => sn-Glycerol 3-phosphate. ATP + Glycerol <=> ADP + sn-Glycerol 3-phosphate (R00847, EC 2.7.1.30). Catalysed by glycerol kinase: BA939_21620.
Acyl phosphate + sn-Glycerol 3-phosphate => 1-Acyl-sn-glycerol 3-phosphate. Acyl phosphate + sn-Glycerol 3-phosphate <=> 1-Acyl-sn-glycerol 3-phosphate + Orthophosphate (R12241, EC 2.3.1.275). Catalysed by acyl phosphate:glycerol-3-phosphate acyltransferase: BA939_01320.
1,2-Diacyl-sn-glycerol => Phosphatidate. ATP + 1,2-Diacyl-sn-glycerol <=> ADP + Phosphatidate (R02240, EC 2.7.1.107). Catalysed by diacylglycerol kinase (ATP): BA939_04130.
Digalactosyl-diacylglycerol => 1,2-Diacyl-3-beta-D-galactosyl-sn-glycerol. Digalactosyl-diacylglycerol + H2O <=> 1,2-Diacyl-3-beta-D-galactosyl-sn-glycerol + D-Galactose (R04470, EC 3.2.1.22). Catalysed by alpha-galactosidase: BA939_17515, BA939_17540.
1,2-Diacyl-sn-glycerol => 1,2-Diacyl-3-alpha-D-glucosyl-sn-glycerol. UDP-glucose + 1,2-Diacyl-sn-glycerol <=> UDP + 1,2-Diacyl-3-alpha-D-glucosyl-sn-glycerol (R10850, EC 2.4.1.337). Catalysed by 1,2-diacylglycerol 3-alpha-glucosyltransferase/glucuronosyltransferase: BA939_05910.
D-Glyceraldehyde <=> D-Glycerate. D-Glyceraldehyde + NAD+ + H2O <=> D-Glycerate + NADH + H+ (R01752, EC 1.2.1.3). Catalysed by aldehyde dehydrogenase (NAD+): BA939_16815, BA939_19060.
D-Glycerate => 2-Phospho-D-glycerate. D-Glycerate + ATP <=> 2-Phospho-D-glycerate + ADP (R08572, EC 2.7.1.165). Catalysed by glycerate 2-kinase: BA939_18110.
Glycerol <=> D-Glyceraldehyde. Glycerol + NADP+ <=> D-Glyceraldehyde + NADPH + H+ (R01041, EC 1.1.1.2). Catalysed by alcohol dehydrogenase (NADP+): BA939_02480, BA939_04635.
Acyl-[acyl-carrier protein] => Acyl phosphate. Acyl-[acyl-carrier protein] + Orthophosphate <=> Acyl phosphate + Acyl-carrier protein (R12240, EC 2.3.1.274). Catalysed by phosphate acyltransferase: BA939_00765.

Other genes on the map:
BA939_03700: ceramide glucosyltransferase [K29114; EC 2.4.1.-]

This pathway is Glycerolipid metabolism - Rhizobium sp. S41.
KEGG pathway rhv00561
Class: Metabolism > Lipid metabolism
